Model Exported from COBRA Toolbox (emilpaulitz/PCM): MetaCyc:NAD de novo biosynthesis I
Organism: an organism or community that the file does not name
6 reactions and 2 genes.

1. L-aspartate:oxygen oxidoreductase (R00481), EC 1.4.3.16
   O2, oxygen + Aspartate + 1.56363 prot_G01522 -> Hydrogen peroxide + iminoaspartate  (chloroplast)
   Genes: ATSah_0_5G22570

2. Quinolinate synthase (QS_h), EC 2.5.1.72
   glycerone phosphate + iminoaspartate + 22.9434 prot_G01231 -> 2 H2O, water + Orthophosphate + H+, proton + quinolinate  (chloroplast)
   Genes: ATSah_0_5G48710

3. deamido-NAD+:L-glutamine amido-ligase (AMP-forming) (R00257), EC 6.3.5.1
   H2O, water + Adenosine 5-triphosphate + Glutamine + Deamino-NAD+ + 0.447002 prot_standard -> Adenosine 5-monophosphate + Diphosphate, Pyrophosphate + Glutamate + H+, proton + Nicotinamide adenine dinucleotide  (chloroplast)
   Note: Evidence and GPR from Uniprot or BRENDA

4. quinolinic acid phosphoribosyltransferase (QAPRTase_h), EC 2.4.2.19
   2 H+, proton + quinolinate + 5-Phosphoribosyl 1-pyrophosphate + 0.447002 prot_standard -> Diphosphate, Pyrophosphate + CO2, carbon dioxide + Nicotinic acid ribonucleotide  (chloroplast)

5. ATP:nicotinamide-nucleotide adenylyltransferase (R03005), EC 2.7.7.1, 2.7.7.18
   Adenosine 5-triphosphate + H+, proton + Nicotinic acid ribonucleotide + 0.447002 prot_standard -> Diphosphate, Pyrophosphate + Deamino-NAD+  (chloroplast)
   Note: Evidence and GPR from Uniprot or BRENDA

6. deamido-NAD+:ammonia ligase (AMP-forming) (R00189), EC 6.3.1.5, 6.3.5.1
   Adenosine 5-triphosphate + Deamino-NAD+ + Ammonia + 0.447002 prot_standard -> Adenosine 5-monophosphate + Diphosphate, Pyrophosphate + H+, proton + Nicotinamide adenine dinucleotide  (chloroplast)
   Note: Evidence and GPR from Uniprot or BRENDA